Halomonas_elongata_ModelV4 (EnuhBlaise/Halomonas-elongata-Genome-Scale-Model): Glyoxylate and dicarboxylate metabolism
Organism: Halomonas elongata
3 reactions and 8 genes.
The model file names no subsystems; reactions are grouped by the subsystem or pathway that their identifiers have in BiGG, VMH, KEGG or MetaCyc, so a group may be only a fragment of its pathway.

- Glycolate + O2 -> Glyoxylate + Hydrogen peroxide in the cytosol. Glycolate oxidase (EC 1.1.3.15), encoded by fig_6666666_879901_peg_3618 or (fig_6666666_879901_peg_1182 and fig_6666666_879901_peg_1183 and fig_6666666_879901_peg_1184).
- Glyoxylate + H2O + NAD+ -> 2 H+ + NADH + Oxalate in the cytosol. Glyoxylate oxidase, encoded by fig_6666666_879901_peg_1438 or fig_6666666_879901_peg_3013 or fig_6666666_879901_peg_957.
- Glyoxylate + L-Serine <-> Glycine + Hydroxypyruvate in the cytosol. Serine-glyoxilate aminotransferase (EC 2.6.1.45), encoded by fig_6666666_879901_peg_2223.

Genes: fig_6666666_879901_peg_1438, fig_6666666_879901_peg_3013, fig_6666666_879901_peg_957, fig_6666666_879901_peg_3618, fig_6666666_879901_peg_1182, fig_6666666_879901_peg_1183, fig_6666666_879901_peg_1184, fig_6666666_879901_peg_2223